A KEGG organism pathway
Organism: Gardnerella vaginalis ATCC 14019 (Prokaryotes > Bacteria > Actinomycetota > Gardnerella)
The steps and any description are KEGG's general ones. This genome's genes are matched to them by orthology.

[Reactions]
- D-Xylulose <=> D-Xylulose 5-phosphate. ATP + D-Xylulose <=> ADP + D-Xylulose 5-phosphate (R01639, EC 2.7.1.17). Catalysed by xylulokinase: xylB (HMPREF0421_21244).
- D-Glucose 1-phosphate => UDP-glucose. UTP + D-Glucose 1-phosphate <=> Diphosphate + UDP-glucose (R00289, EC 2.7.7.9). Catalysed by UTP--glucose-1-phosphate uridylyltransferase: HMPREF0421_20826.
- 2-Dehydro-3-deoxy-D-xylonate <=> Pyruvate. 2-Dehydro-3-deoxy-D-xylonate <=> Pyruvate + Glycolaldehyde (R01782, EC 4.1.2.28). Catalysed by 2-dehydro-3-deoxy-D-pentonate aldolase: HMPREF0421_20691.
- D-Ribulose 5-phosphate <=> D-Xylulose 5-phosphate (R01529, EC 5.1.3.1). Catalysed by ribulose-phosphate 3-epimerase: rpe (HMPREF0421_20813).
- L-Arabinose <=> L-Ribulose (R01761, EC 5.3.1.4). Catalysed by L-arabinose isomerase: araA (HMPREF0421_20374).
- L-Ribulose 5-phosphate <=> D-Xylulose 5-phosphate (R05850, EC 5.1.3.4). Catalysed by L-ribulose-5-phosphate 4-epimerase: HMPREF0421_20373.

The pathway described above: Pentose and glucuronate interconversions - Gardnerella vaginalis ATCC 14019
KEGG pathway gvg00040
Class: Metabolism > Carbohydrate metabolism
